One subsystem of Gut microbiome atlas model msp_0048, a genome-scale metabolic model of [Eubacterium] sp. CAG:38 (metagenomic species pangenome msp_0048): 11 reactions.
The model file names no subsystems; reactions are grouped by the subsystem or pathway that their identifiers have in BiGG, VMH, KEGG or MetaCyc, so a group may be only a fragment of its pathway.

- NADPH + H+ + Progesterone => NADP + 5beta-Pregnane-3,20-dione in the cytosol. 3-Oxo-5beta-steroid:NADP+ delta4-oxidoreductase (EC 1.3.1.3, 1.3.99.6), no gene assigned.
- NADPH + H+ + Cortisol => NADP + 5beta-Pregnane-11beta,17alpha,21-triol-3,20-dione in the cytosol. 11beta,17alpha,21-Trihydroxy-5beta-pregnane-3,20-dione:NADP+ (EC 1.3.1.3), no gene assigned.
- NADP + 4,5beta-Dihydrocortisone <=> NADPH + H+ + Cortisone in the cytosol. 17alpha,21-dihydroxy-5beta-pregnane-3,11,20-trione:NADP+ (EC 1.3.1.3), no gene assigned.
- NADPH + H+ + Aldosterone => NADP + 11beta,21-Dihydroxy-3,20-oxo-5beta-pregnan-18-al in the cytosol. 11beta,21-Dihydroxy-3,20-oxo-5beta-pregnan-18-al:NADP+ (EC 1.3.1.3), no gene assigned.
- H2O + Estrone 3-sulfate => Sulfate + H+ + Estrone in the cytosol. Estrone 3-sulfate sulfohydrolase (EC 3.1.6.1), no gene assigned.
- NADH + H+ + Urocortisone => NAD + Cortolone in the cytosol. Cortolone:NAD+ oxidoreductase (EC 1.1.1.53), no gene assigned.
- NADH + H+ + Urocortisol => NAD + Cortol in the cytosol. Cortol:NAD+ oxidoreductase (EC 1.1.1.53), no gene assigned.
- NADH + H+ + 5beta-Pregnane-3alpha,21-diol-11,20-dione => NAD + 3alpha,20alpha,21-Trihydroxy-5beta-pregnane-11-one in the cytosol. 3alpha,20alpha,21-Trihydroxy-5beta-pregnane-11-one:NAD+ (EC 1.1.1.53), no gene assigned.
- NADH + H+ + 3alpha-Hydroxy-5beta-pregnane-20-one => NAD + Diol in the cytosol. Pregnanediol:NAD+ oxidoreductase (EC 1.1.1.53), no gene assigned.
- NADP + 5beta-Androstane-3,17-dione <=> NADPH + H+ + Androstenedione in the cytosol. 5beta-androstane-3,17-dione:NADP+ 4,5-oxidoreductase (EC 1.3.1.3), no gene assigned.
- NADP + 5beta-Dihydrotestosterone <=> NADPH + H+ + Testosterone in the cytosol. 5beta-dihydrotestosterone:NADP+ 4,5-oxidoreductase (EC 1.3.1.3), no gene assigned.

Subsystem: Steroid hormone biosynthesis